One subsystem of AGORA2 Enterococcus faecalis B1618, a genome-scale metabolic model of Enterococcus faecalis B1618, version 2.01: 24 reactions and 11 genes.

reaction | equation | compartment | EC | gene rule | PMID
Chorismate pyruvate lyase | chorismate -> 4-hydroxybenzoate + Pyruvate | cytosol | 4.1.3.40 | - | -
Hydroxybenzoate octaprenyltransferase | 4-hydroxybenzoate + all-trans-Octaprenyl diphosphate -> 3-Octaprenyl-4-hydroxybenzoate + Diphosphate | cytosol | 2.5.1.39 | - | -
Octaprenyl-hydroxybenzoate decarboxylase | 3-Octaprenyl-4-hydroxybenzoate + H+ -> 2-Octaprenylphenol + CO2 | cytosol | 4.1.1.- | - | -
2-Octaprenylphenol hydroxylase (anaerobic) | 2-Octaprenylphenol + 2 ATP + 3 H2O + NAD+ -> 2-Octaprenyl-6-hydroxyphenol + 2 ADP + 3 H+ + NADH + 2 phosphate | cytosol | - | - | -
2-octaprenyl-6-hydroxyphenol methylase | 2-Octaprenyl-6-hydroxyphenol + S-Adenosyl-L-methionine -> 2-Octaprenyl-6-methoxyphenol + S-Adenosyl-L-homocysteine + H+ | cytosol | 2.1.1.222, 2.1.1.64 | - | -
2-octaprenyl-6-methoxyphenol hydroxylase (anaerobic) | 2-Octaprenyl-6-methoxyphenol + 2 ATP + 3 H2O + NAD+ -> 2-Octaprenyl-6-methoxy-1,4-benzoquinol + 2 ADP + 3 H+ + NADH + 2 phosphate | cytosol | 1.14.13.- | - | -
2-Octaprenyl-6-methoxy-benzoquinol methylase | 2-Octaprenyl-6-methoxy-1,4-benzoquinol + S-Adenosyl-L-methionine -> 2-Octaprenyl-3-methyl-6-methoxy- 1,4-benzoquinol + S-Adenosyl-L-homocysteine + H+ | cytosol | 2.1.1.201 | - | -
2-Octaprenyl-3-methyl-6-methoxy-1,4-benzoquinol hydroxylase (anaerobic) | 2-Octaprenyl-3-methyl-6-methoxy- 1,4-benzoquinol + 2 ATP + 3 H2O + NAD+ -> 2-Octaprenyl-3-methyl-5-hydroxy-6-methoxy-1,4-benzoquinol + 2 ADP + 3 H+ + NADH + 2 phosphate | cytosol | 1.14.13.- | - | -
3-Dimethylubiquinonol 3-methyltransferase | 2-Octaprenyl-3-methyl-5-hydroxy-6-methoxy-1,4-benzoquinol + S-Adenosyl-L-methionine -> S-Adenosyl-L-homocysteine + H+ + Ubiquinol-8 | cytosol | 2.1.1.64 | - | -
S-adenosylmethione,2-demthylmenaquinone methyltransferase (menaquinone 7) | S-Adenosyl-L-homocysteine + Menaquinol 7 + NADP+ -> 2-Demethylmenaquinone 7 + S-Adenosyl-L-methionine + NADPH | cytosol | - | - | -
1,4-dihydroxy-2-naphthoate polyprenyltransferase | 2-Demethylmenaquinone 7 + CO2 + NADH + Diphosphate -> 1,4-Dihydroxy-2-naphthoate + all-trans-Heptaprenyl diphosphate + NAD+ | cytosol | 2.5.1.74 | - | -
1,4-dihydroxy-2-naphthoate octaprenyltransferase | 1,4-Dihydroxy-2-naphthoate + all-trans-Octaprenyl diphosphate -> 2-Demethylmenaquinone 8 + CO2 + H+ + Diphosphate | cytosol | - | 1157346.3.1975.peg or 1157346.3.3069.peg | -
S-adenosylmethione:2-demthylmenaquinone methyltransferase (menaquinone 8) | 2-Demethylmenaquinone 8 + S-Adenosyl-L-methionine <-> S-Adenosyl-L-homocysteine + H+ + Menaquinone 8 | cytosol | - | - | -
1,4-dihydroxy-2-naphthoate octaprenyltransferase | 1,4-Dihydroxy-2-naphthoate + H+ + all-trans-Octaprenyl diphosphate -> 2-Demethylmenaquinol 8 + CO2 + Diphosphate | cytosol | 2.5.1.74 | - | -
S-adenosylmethione:2-demthylmenaquinole methyltransferase (menaquinone 8) | 2-Demethylmenaquinol 8 + S-Adenosyl-L-methionine -> S-Adenosyl-L-homocysteine + H+ + Menaquinol 8 | cytosol | 2.1.1.163 | - | -
2 succinyl 6 hydroxy 2 4 cyclohexadiene 1 carboxylate synthase | 2-Oxoglutarate + H+ + Isochorismate <-> 2-Succinyl-6-hydroxy-2,4-cyclohexadiene-1-carboxylate + CO2 + Pyruvate | cytosol | 4.2.99.20, 2.2.1.9 | - | -
O-succinylbenzoate-CoA synthase | 2-Succinyl-6-hydroxy-2,4-cyclohexadiene-1-carboxylate -> H2O + o-Succinylbenzoate | cytosol | 4.2.1.- | 1157346.3.429.peg or 1157346.3.837.peg | -
o-succinylbenzoate-CoA ligase | ATP + CoA + o-Succinylbenzoate -> AMP + Diphosphate + O-Succinylbenzoyl-CoA | cytosol | 6.2.1.26 | 1157346.3.425.peg | -
1,4-dihydroxy-2-naphthoyl-CoA synthase | H+ + O-Succinylbenzoyl-CoA -> 1,4-Dihydroxy-2-naphthoyl-CoA + H2O | cytosol | - | S9A_RS06205 | -
1,4-dihydroxy-2-naphthoyl-CoA hydrolase | 1,4-Dihydroxy-2-naphthoyl-CoA + H2O -> CoA + 1,4-Dihydroxy-2-naphthoate + H+ | cytosol | - | 1157346.3.423.peg | -
naphthoate synthase | O-Succinylbenzoyl-CoA -> CoA + 1,4-Dihydroxy-2-naphthoate | cytosol | 4.1.3.36 | 1157346.3.424.peg | -
isochorismate synthase | chorismate <-> Isochorismate | cytosol | 5.4.99.6 | 1157346.3.426.peg | -
2-succinyl-5-enolpyruvyl-6-hydroxy-3-cyclohexene-1-carboxylic-acid synthase | 2-Oxoglutarate + H+ + Isochorismate -> 2-Succinyl-5-enolpyruvyl-6-hydroxy-3-cyclohexene-1-carboxylate + CO2 | cytosol | 2.2.1.9 | 1157346.3.427.peg | -
2-succinyl-6-hydroxy-2,4-cyclohexadiene-1-carboxylate synthase | 2-Succinyl-5-enolpyruvyl-6-hydroxy-3-cyclohexene-1-carboxylate -> 2-Succinyl-6-hydroxy-2,4-cyclohexadiene-1-carboxylate + Pyruvate | cytosol | 4.2.99.20 | 1157346.3.428.peg | -

Genes: 1157346.3.1975.peg, 1157346.3.3069.peg, S9A_RS06205, 1157346.3.426.peg, 1157346.3.423.peg, 1157346.3.424.peg, 1157346.3.427.peg, 1157346.3.428.peg, 1157346.3.425.peg, 1157346.3.429.peg, 1157346.3.837.peg

Subsystem: Ubiquinone and other terpenoid-quinone biosynthesis